One subsystem of mergedModel (LewisLabUCSD/celegans_reconciliation), a genome-scale metabolic model of Caenorhabditis elegans: 3 reactions and 1 gene.

1. L-aspartate 1-carboxy-lyase (beta-alanine-forming)
   H+ + L-Aspartate -> CO2 + Beta-alanine  (cytosol)
   Genes: unc-25 [WBGene00006762]
   Note: GENE_LIST: unc-25
Equation: [c] : asp-L + h = ala-B + co2

2. L-aspartate 1-carboxy-lyase (beta-alanine-forming)
   H+ + L-Aspartate -> CO2 + Beta-alanine  (mitochondrion)
   Genes: unc-25 [WBGene00006762]
   Note: GENE_LIST: unc-25
Equation: [m] : asp-L + h = ala-B + co2

3. 3-hydroxypropionate dehydrogenase
   3-Hydroxypropanoate + Nicotinamide adenine dinucleotide <-> Malonate semialdehyde + H+ + Nicotinamide adenine dinucleotide - reduced  (mitochondrion)
   Genes: unknown gene
   Note: GENE_LIST:
Equation: [m] : 3hpp + nad = h + msa + nadh

Subsystem: beta-Alanine metabolism